A KEGG organism pathway
Organism: Corynebacterium pseudotuberculosis 48252 (Prokaryotes > Bacteria > Actinomycetota > Corynebacterium)
Genes are placed on KEGG's reference pathway by orthology. The organism may not use every step.

[Reactions]
- Nitrite => Nitric oxide. Nitric oxide + H2O + Ferricytochrome c <=> Nitrite + Ferrocytochrome c + H+ (R00783, EC 1.7.2.1). Catalysed by nitrite reductase (NO-forming): CPTA_01110.
- Nitrite => Nitric oxide. Nitric oxide + H2O + Oxidized azurin <=> Nitrite + Reduced azurin + H+ (R00785, EC 1.7.2.1). Catalysed by nitrite reductase (NO-forming): CPTA_01110.
- Nitric oxide => Nitrous oxide. 2 Nitric oxide + 2 Ferrocytochrome c + 2 H+ <=> Nitrous oxide + 2 Ferricytochrome c + H2O (R00294, EC 1.7.2.5). Catalysed by nitric oxide reductase subunit B: CPTA_00655.
- Nitrite => Ammonia. Ammonia + 2 H2O + 6 Ferricytochrome c <=> Nitrite + 6 Ferrocytochrome c + 6 H+ (R05712, EC 1.7.2.2). Catalysed by nitrite reductase (cytochrome c-552): CPTA_00230.

Name of this pathway: Nitrogen cycle - Corynebacterium pseudotuberculosis 48252
KEGG pathway cpse01310
Class: Pathway map
